Naphthalene degradation - Caulobacter sp. NIBR1757
KEGG pathway caub00626
Organism: Caulobacter sp. NIBR1757 (Prokaryotes > Bacteria > Alphaproteobacteria > Caulobacter)
Derived from the reference map by orthology, which does not show that the pathway is active here.
Only part of this genome's gene assignments is listed here.
Class: Metabolism > Xenobiotics biodegradation and metabolism

## Reactions
* 1-Hydroxymethylnaphthalene => 1-Naphthaldehyde. 1-Hydroxymethylnaphthalene + NAD+ <=> 1-Naphthaldehyde + NADH + H+ (R06917, EC 1.1.1.1). Catalysed by alcohol dehydrogenase, propanol-preferring: adhA (AMEJIAPC_02262).
* (2-Naphthyl)methanol => 2-Naphthaldehyde. (2-Naphthyl)methanol + NAD+ <=> 2-Naphthaldehyde + NADH + H+ (R06927, EC 1.1.1.1). Catalysed by alcohol dehydrogenase, propanol-preferring: adhA.
